glucosylglycerol biosynthesis in Thomasclavelia ramosa DSM 1402
Subsystem of Generated by homology with MetaCyc database (JunGeng/Microbiota-D3), a genome-scale metabolic model of Thomasclavelia ramosa DSM 1402. It holds 3 reactions and 4 genes.

reaction | equation | compartment | EC | gene rule | PMID
GLYC3PDEHYDROGBIOSYN-RXN: glycerol-3-phosphate dehydrogenase | glycerone phosphate + NADH-P-OR-NOP + H+ => sn-glycerol 3-phosphate + NAD(P)+ | system | 1.1.1.94 | I6I62_RS08515 [WP_003534539.1] | -
GLUC1PADENYLTRANS-RXN: ADP-glucose pyrophosphorylase;glucose 1-phosphate adenylyltransferase;glucose-1-phosphate adenylyltransferase | ATP + alpha-D-glucopyranose 1-phosphate + H+ => ADP-alpha-D-glucose + diphosphate | system | 2.7.7.27 | I6I62_RS15970 [WP_003536989.1] or glgD [WP_003536992.1] | -
PHOSPHOGLUCMUT-RXN: phosphoglucomutase;alpha-phosphoglucomutase | alpha-D-glucopyranose 1-phosphate <=> D-glucose-6-phosphate | system | 5.4.2.2 | I6I62_RS01520 [WP_003536249.1] | -